One subsystem of A1R12 (sirno/misosoup), a genome-scale metabolic model of an organism or community that the file does not name: 29 reactions and 13 genes.
The model file names no subsystems; reactions are grouped by the subsystem or pathway that their identifiers have in BiGG, VMH, KEGG or MetaCyc, so a group may be only a fragment of its pathway.

- H2O + Two disacharide linked murein units, tripeptide crosslinked tetrapeptide (A2pm->D-ala) (middle of chain) → Two linked disacharide tetrapeptide and tripeptide murein units (uncrosslinked, middle of chain) in the periplasm. Murein D,D-endopeptidase (murein3px4p) (periplasm), no gene assigned.
- Two linked disacharide tetrapeptide and tripeptide murein units (uncrosslinked, middle of chain) → N-Acetyl-D-glucosamine(anhydrous)N-Acetylmuramyl-tripeptide + N-Acetyl-D-glucosamine(anhydrous)N-Acetylmuramyl-tetrapeptide in the periplasm. Murein lytic transglycosylase (murein4p3p) (periplasm), encoded by SEED_fig_6666666_304712_peg_1150 or SEED_fig_6666666_304712_peg_584 or SEED_fig_6666666_304712_peg_977.
- N-Acetyl-D-glucosamine(anhydrous)N-Acetylmuramyl-tripeptide + H2O → L-alanine-D-glutamate-meso-2,6-diaminoheptanedioate + N-Acetyl-D-glucosamine(anhydrous)N-Acetylmuramic acid in the periplasm. N-Acetyl-D-glucosamine(anhydrous)N-Acetylmuramyl-tripeptide amidase (periplasm), no gene assigned.
- ATP [cytosol] + H2O [cytosol] + L-alanine-D-glutamate-meso-2,6-diaminoheptanedioate [periplasm] → L-alanine-D-glutamate-meso-2,6-diaminoheptanedioate [cytosol] + ADP [cytosol] + H+ [cytosol] + Phosphate [cytosol]. Tripeptide (LalaDgluMdap) transport via ABC system (periplasm), encoded by SEED_fig_6666666_304712_peg_1344.
- L-alanine-D-glutamate-meso-2,6-diaminoheptanedioate + H2O → Meso-2,6-Diaminoheptanedioate + L-alanine-D-glutamate in the cytosol. L-alanyl-gamma-D-glutamyl-meso-diaminopimelate hydrolase, no gene assigned.
- L-alanine-D-glutamate ⇌ L-alanine-L-glutamate in the cytosol. L-alanyl-gamma-glutamate epimerase (EC 5.1.1.20), no gene assigned.
- L-alanine-L-glutamate + H2O → L-Alanine + L-Glutamate in the cytosol. L-alanyl-gamma-L-glutamate peptidase (EC 3.4.13.18), encoded by SEED_fig_6666666_304712_peg_1230.
- L-alanine-D-glutamate-meso-2,6-diaminoheptanedioate + ATP + UDP-N-acetylmuramate → ADP + H+ + Phosphate + UDP-N-acetylmuramoyl-L-alanyl-D-gamma-glutamyl-meso-2,6-diaminopimelate in the cytosol. UDP-N-acetylmuramate:L-alanyl-gamma-D-glutamyl-meso-diaminopimelate ligase, no gene assigned.
- N-Acetyl-D-glucosamine(anhydrous)N-Acetylmuramyl-tripeptide [periplasm] + H+ [periplasm] → N-Acetyl-D-glucosamine(anhydrous)N-Acetylmuramyl-tripeptide [cytosol] + H+ [cytosol]. GlcNAc-anhMurNAc tripeptide transport in via proton symport (periplasm), no gene assigned.
- N-Acetyl-D-glucosamine(anhydrous)N-Acetylmuramyl-tripeptide + H2O → L-alanine-D-glutamate-meso-2,6-diaminoheptanedioate + N-Acetyl-D-glucosamine(anhydrous)N-Acetylmuramic acid in the cytosol. N-Acetyl-D-glucosamine(anhydrous)N-Acetylmuramyl-tripeptide amidase, no gene assigned.
- N-Acetyl-D-glucosamine(anhydrous)N-Acetylmuramic acid + H2O → N-Acetyl-D-glucosamine + 1,6-anhydrous-N-Acetylmuramate in the cytosol. N-Acetyl-D-glucosamine(anhydrous)N-Acetylmuramyl beta -1,4-N-acetylglucosaminidase, encoded by SEED_fig_6666666_304712_peg_2804.
- N-Acetyl-D-glucosamine + ATP → N-Acetyl-D-glucosamine 6-phosphate + ADP + H+ in the cytosol. N-acetylglucosamine kinase (EC 2.7.1.59), no gene assigned.
- 1,6-anhydrous-N-Acetylmuramate + ATP + H2O → N-acetylmuramate 6-phosphate + ADP + H+ in the cytosol. 1,6-anhydrous-N-Acetylmuramate kinase, no gene assigned.
- N-Acetyl-D-glucosamine(anhydrous)N-Acetylmuramyl-tripeptide + H2O → N-Acetyl-D-glucosamine + 1,6-anhydrous-N-Acetylmuramyl-tripeptide in the cytosol. N-Acetyl-D-glucosamine(anhydrous)N-Acetylmuramyl-tripeptide beta -1,4-N-acetylglucosaminidase, encoded by SEED_fig_6666666_304712_peg_2804.
- 1,6-anhydrous-N-Acetylmuramyl-tripeptide + H2O → L-alanine-D-glutamate-meso-2,6-diaminoheptanedioate + 1,6-anhydrous-N-Acetylmuramate in the cytosol. Anhydrous-N-Acetylmuramyl-tripeptide amidase, no gene assigned.
- N-Acetyl-D-glucosamine(anhydrous)N-Acetylmuramyl-tetrapeptide + H2O → L-alanine-D-glutamate-meso-2,6-diaminoheptanedioate-D-alanine + N-Acetyl-D-glucosamine(anhydrous)N-Acetylmuramic acid in the periplasm. N-Acetyl-D-glucosamine(anhydrous)N-Acetylmuramyl-tetrapeptide amidase (periplasm), no gene assigned.
- ATP [cytosol] + H2O [cytosol] + L-alanine-D-glutamate-meso-2,6-diaminoheptanedioate-D-alanine [periplasm] → L-alanine-D-glutamate-meso-2,6-diaminoheptanedioate-D-alanine [cytosol] + ADP [cytosol] + H+ [cytosol] + Phosphate [cytosol]. Tetrapeptide (LalaDgluMdapDala) transport via ABC system (periplasm), encoded by SEED_fig_6666666_304712_peg_1344.
- L-alanine-D-glutamate-meso-2,6-diaminoheptanedioate-D-alanine + ATP + UDP-N-acetylmuramate → ADP + H+ + Phosphate + UDP-N-acetylmuramoyl-L-alanyl-D-gamma-glutamyl-meso-2,6-diaminopimelate-D-alanine in the cytosol. UDP-N-acetylmuramate:L-alanyl-gamma-D-glutamyl-meso-diaminopimelate-D-alanine ligase, no gene assigned.
- H2O + UDP-N-acetylmuramoyl-L-alanyl-D-gamma-glutamyl-meso-2,6-diaminopimelate-D-alanine → D-Alanine + UDP-N-acetylmuramoyl-L-alanyl-D-gamma-glutamyl-meso-2,6-diaminopimelate in the cytosol. UDP-N-acetylmuramoyl-L-alanyl-D-gamma-glutamyl-meso-2,6-diaminopimelate-D-alanine L,D-carboxypeptidase, no gene assigned.
- N-Acetyl-D-glucosamine(anhydrous)N-Acetylmuramyl-tetrapeptide [periplasm] + H+ [periplasm] → N-Acetyl-D-glucosamine(anhydrous)N-Acetylmuramyl-tetrapeptide [cytosol] + H+ [cytosol]. GlcNAc-anhMurNAc tetrapeptide transport in via proton symport (periplasm), no gene assigned.
- N-Acetyl-D-glucosamine(anhydrous)N-Acetylmuramyl-tetrapeptide + H2O → N-Acetyl-D-glucosamine + 1,6-anhydrous-N-Acetylmuramyl-tetrapeptide in the cytosol. N-Acetyl-D-glucosamine(anhydrous)N-Acetylmuramyl-tetrapeptide beta -1,4-N-acetylglucosaminidase, encoded by SEED_fig_6666666_304712_peg_2804.
- 1,6-anhydrous-N-Acetylmuramyl-tetrapeptide + H2O → D-Alanine + 1,6-anhydrous-N-Acetylmuramyl-tripeptide in the cytosol. Anhydrous-N-Acetylmuramyl-tetrapeptide L,D-carboxypeptidase, no gene assigned.
- H2O + Three disacharide linked murein units (tetrapeptide crosslinked tetrapeptide (A2pm->D-ala) & tetrapeptide corsslinked tetrapeptide (A2pm->D-ala)) (middle of chain) → Three disacharide linked murein units (tetrapeptide crosslinked tetrapeptide (A2pm->D-ala), one uncrosslinked tetrapaptide) (middle of chain) in the periplasm. Murein D,D-endopeptidase (murein4px4px4p) (periplasm), no gene assigned.
- Three disacharide linked murein units (tetrapeptide crosslinked tetrapeptide (A2pm->D-ala), one uncrosslinked tetrapaptide) (middle of chain) → N-Acetyl-D-glucosamine(anhydrous)N-Acetylmuramyl-tetrapeptide + Two disacharide linked murein units, tetrapeptide corsslinked tetrapeptide (A2pm->D-ala) (middle of chain) in the periplasm. Murein lytic transglycosylase (murein4px4p4p) (periplasm), encoded by SEED_fig_6666666_304712_peg_1150 or SEED_fig_6666666_304712_peg_584 or SEED_fig_6666666_304712_peg_977.
- H2O + Two disacharide linked murein units, tetrapeptide corsslinked tetrapeptide (A2pm->D-ala) (middle of chain) → Two linked disacharide tetrapeptide murein units (uncrosslinked, middle of chain) in the periplasm. Murein D,D-endopeptidase (murein4px4p) (periplasm), no gene assigned.
- Two linked disacharide tetrapeptide murein units (uncrosslinked, middle of chain) → 2 N-Acetyl-D-glucosamine(anhydrous)N-Acetylmuramyl-tetrapeptide in the periplasm. Murein lytic transglycosylase (murein4p4p) (periplasm), encoded by SEED_fig_6666666_304712_peg_1150 or SEED_fig_6666666_304712_peg_584 or SEED_fig_6666666_304712_peg_977.
- H2O + Two disacharide linked murein units, tripeptide crosslinked tripeptide (A2pm->A2pm) (middle of chain) → Two linked disacharide tripeptide murein units (uncrosslinked, middle of chain) in the periplasm. Murein L,D-endopeptidase (murein3px3p) (periplasm), encoded by SEED_fig_6666666_304712_peg_1147 or SEED_fig_6666666_304712_peg_1486 or SEED_fig_6666666_304712_peg_200 or SEED_fig_6666666_304712_peg_2316 or SEED_fig_6666666_304712_peg_259 or SEED_fig_6666666_304712_peg_389 or SEED_fig_6666666_304712_peg_719.
- Two linked disacharide tripeptide murein units (uncrosslinked, middle of chain) → 2 N-Acetyl-D-glucosamine(anhydrous)N-Acetylmuramyl-tripeptide in the periplasm. Murein lytic transglycosylase (murein3p3p) (periplasm), encoded by SEED_fig_6666666_304712_peg_1150 or SEED_fig_6666666_304712_peg_584 or SEED_fig_6666666_304712_peg_977.
- H2O + Two disacharide linked murein units, pentapeptide corsslinked tripeptide (A2pm->A2pm) (middle of chain) → Two linked disacharide pentapeptide and tripeptide murein units (uncrosslinked, middle of chain) in the periplasm. Murein L,D-endopeptidase (murein5px3p) (periplasm), encoded by SEED_fig_6666666_304712_peg_1147 or SEED_fig_6666666_304712_peg_1486 or SEED_fig_6666666_304712_peg_200 or SEED_fig_6666666_304712_peg_2316 or SEED_fig_6666666_304712_peg_259 or SEED_fig_6666666_304712_peg_389 or SEED_fig_6666666_304712_peg_719.

Subsystem: Murein Recycling